One subsystem of Lactobacillus secaliphilus strain DSM 17896 (Tjmoutinho/Lactobacillus), a genome-scale metabolic model of Limosilactobacillus secaliphilus: 3 reactions and 2 genes.
The model file names no subsystems; reactions are grouped by the subsystem or pathway that their identifiers have in BiGG, VMH, KEGG or MetaCyc, so a group may be only a fragment of its pathway.

- NADP + (S)-3-Hydroxybutyryl-CoA <-> NADPH + H+ + Acetoacetyl-CoA in the cytosol. (S)-3-Hydroxybutanoyl-CoA:NADP+ oxidoreductase (EC 1.1.1.157), encoded by 396268_._3_._peg_._1392 or 396268_._3_._peg_._1392.
- H+ + 4-Carboxymuconolactone -> CO2 + 3-oxoadipate-enol-lactone in the cytosol. 4-Carboxymuconolactone carboxy-lyase (EC 4.1.1.44), encoded by 396268_._3_._peg_._802.
- H2O + NADP + CO2 + Quinol -> NADPH + O2 + 2 H+ + 4-Hydroxybenzoate in the cytosol. 4-hydroxybenzoate,NADPH:oxygen oxidoreductase (1-hydroxylating, decarboxylating) (EC 1.14.13.64), no gene assigned.

Genes: 396268_._3_._peg_._1392, 396268_._3_._peg_._802

Subsystem: Benzoate degradation